Exchange/demand reaction in Streptococcus agalactiae FSL F2 343
Subsystem of AGORA2 Streptococcus agalactiae FSL F2 343, a genome-scale metabolic model of Streptococcus agalactiae FSL F2 343, version 2.01. It holds 476 reactions and 122 genes.

- ATP + H2O -> ADP + H+ + phosphate in the cytosol. Demand for ATP, Cytosolic, no gene assigned.
- -> DNA replication in the cytosol. DNA replication, encoded by (QOR44_RS03030 [WP_001106189.1] or gyrB [WP_000134196.1] or SAG0042_RS113175) and (WP_000161121.1 or SAG0042_RS119680 or WP_000734875.1) and SAG0042_RS111765 and (SAG0042_RS117200 or dnaA [WP_000138202.1]) and unknown gene and (WP_001152978.1 or SAG0042_RS112450) and SAG0042_RS111460 and SAG0042_RS115905 and (WP_000246600.1 or SAG0042_RS112655) and SAG0042_RS117675 and SAG0042_RS116000 and (SAG0042_RS112355 or SAG0042_RS119565) and (SAG0042_RS113980 or WP_000351874.1) and SAG0042_RS113415 and SAG0042_RS115910 and (WP_000221690.1 or SAG0042_RS113985) and SAG0042_RS117205 and SAG0042_RS111960 and SAG0042_RS113860 and SAG0042_RS112055 and SAG0042_RS114075 and unknown gene and SAG0042_RS120485.
- -> Protein biosynthesis in the cytosol. Protein biosynthesis, encoded by SAG0042_RS116660 and SAG0042_RS112160 and SAG0042_RS120270 and SAG0042_RS111875 and SAG0042_RS117385 and SAG0042_RS121240 and SAG0042_RS116845 and SAG0042_RS116580 and SAG0042_RS116560 and SAG0042_RS119670 and SAG0042_RS116615 and SAG0042_RS116850 and SAG0042_RS118025 and SAG0042_RS118030 and SAG0042_RS116825 and SAG0042_RS116540 and SAG0042_RS120980 and SAG0042_RS113640 and SAG0042_RS116550 and SAG0042_RS116650 and SAG0042_RS120025 and (SAG0042_RS116595 or SAG0042_RS117950) and SAG0042_RS116545 and SAG0042_RS113420 and SAG0042_RS116585 and SAG0042_RS115680 and SAG0042_RS121235 and SAG0042_RS114295 and SAG0042_RS116625 and SAG0042_RS117580 and SAG0042_RS116570 and SAG0042_RS112400 and SAG0042_RS119275 and SAG0042_RS117005 and SAG0042_RS116590 and SAG0042_RS116620 and SAG0042_RS116530 and SAG0042_RS116605 and SAG0042_RS114990 and SAG0042_RS112150 and SAG0042_RS116645 and unknown gene and SAG0042_RS114145 and SAG0042_RS120260 and SAG0042_RS117145 and SAG0042_RS116855 and SAG0042_RS111395 and SAG0042_RS118330 and SAG0042_RS116990 and SAG0042_RS118145 and (fmt [WP_000163893.1] or SAG0042_RS120490) and SAG0042_RS117780 and SAG0042_RS116525 and SAG0042_RS115065 and SAG0042_RS121200 and SAG0042_RS116565 and SAG0042_RS121175 and SAG0042_RS116610 and SAG0042_RS116600 and SAG0042_RS113635 and SAG0042_RS119975 and SAG0042_RS116555 and SAG0042_RS117825 and unknown gene and SAG0042_RS117255 and SAG0042_RS116535 and SAG0042_RS119095 and SAG0042_RS117855 and SAG0042_RS119905 and SAG0042_RS113645 and SAG0042_RS119280 and SAG0042_RS119900 and SAG0042_RS116860 and SAG0042_RS116575 and SAG0042_RS119965 and SAG0042_RS111585 and SAG0042_RS113410.
- -> RNA transcription in the cytosol. RNA transcription, encoded by (rpoD [WP_000818341.1] or SAG0042_RS119685) and (SAG0042_RS115190 or WP_000754612.1) and SAG0042_RS116655 and SAG0042_RS120995 and SAG0042_RS120990 and SAG0042_RS115335 and unknown genes and SAG0042_RS111435 and SAG0042_RS120115 and SAG0042_RS111440 and SAG0042_RS120050 and (SAG0042_RS111455 or WP_000661525.1).
Boundary reactions, cytosol, leaves the system: 5-deoxyribose; 5-Methylthio-D-ribose; Hydroquinone; Sodium; Biotin; 5-Deoxyadenosine; teichuronic acid (GlcA + GalNac, 45 repeating unit).
Boundary reactions, cytosol, both ways: 4,5-dihydroxy-2,3-pentanedione; Produced biomass; Peptidoglycan polymer (n-1 subunits); Sulfur.
Boundary reactions, extracellular space, both ways: 1-hydroxy S-ibuprofen; 1-hydroxy S-ibuprofen-glucuronide; 1-OH-midazolam-glucuronide; 1-OH-midazolam; meso-2,6-Diaminoheptanedioate; 2-hydroxy-atorvastatin-acid / ortho-hydroxy-atorvastatin acid; 2-hydroxy-atorvastatin-acyl-glucuronide; 2-hydroxy-atorvastatin-lactone / ortho-hydroxy-atorvastatin lactone; 2-hydroxy-atorvastatin-lactone-glucuronide; 2-hydroxy-S-ibuprofen; 2-hydroxy S-ibuprofen-glucuronide; 2-Hydroxycarbamazepine; 2-Hydroxy Carbamazepine Glucuronide; 2-Hydroxymetronidazole; 2-Hydroxymetronidazole Glucuronide; 3-hydroxy S-ibuprofen; 3-hydroxy S-ibuprofen-glucuronide; 3-methoxy-acetaminophen; 3-Hydroxycarbamazepine; 3-Hydroxy Carbamazepine Glucuronide; 3-Hydroxydesloratadine; 3-Hydroxydesloratadine Glucuronide; 3-Hydroxy N-Desethylamiodarone (3-Hydroxy_MDEA) (M8); 3-Hydroxy N-Desethylamiodarone Glucuronide (3-Hydroxy_MDEA_Glc) (M15); 3-Hydroxymorphinan; 3-Hydroxymorphinan O-Glucuronide; 4-Amino-5-hydroxymethyl-2-methylpyrimidine; 4-Dehydroxytempol; 4-Dehydroxytempol 1-O-Glucuronide; 4-OH-midazolam-glucuronide; 4-Hydroxydiclofenac; 4-Hydroxydiclofenac Glucuronide; 4-Hydroxybenzyl Ketoprofen; 4-Hydroxybenzyl Ketoprofen Glucuronide; 4-Hydroxy Levamisole (M1); 4-Hydroxy Levamisole Glucuronide; 4-Hydroxymethamphetamine; 4-Hydroxymethamphetamine Glucuronide; 4-Hydroxypropanolol; 4-Hydroxypropranolol Glucuronide; 4-Hydroxytriazolam; 4-Hydroxy Triazolam Glucuronide; 4-Hydroxyvoriconazole; 4-Hydroxyvoriconazole Glucuronide; 4-OH-midazolam; 5-Hydroxy-Sulfapyridine; 5-Hydroxy-Sulfapyridine-O-Glucuronide; 5-hydroxy-fluvastatin; 5-hydroxy-fluvastatin-glucuronide; 6-beta-OH-gliclazide; 6-beta-OH-gliclazide-glucuronide; 6-hydroxy-fluvastatin; 6-hydroxy-fluvastatin-glucuronide; 7-Aminoclonazepam; 7-beta-OH-gliclazide; 7-beta-OH-gliclazide-glucuronide; 7-hydroxy-Efavirenz; 7-hydroxy-Efavirenz Glucuronide; 8,14-Dihydroxyefavirenz; 8,14-Dihydroxyefavirenz Glucuronide; 8-hydroxy-Efavirenz; 8-hydroxy-Efavirenz Glucuronide; chenodeoxycholate; N-Hydroxylated Phenacetin; N-Hydroxylated Phenacetin Glucuronide; R-6-Hydroxywarfarin; R-6-Hydroxywarfarin Glucuronate; R-7-Hydroxywarfarin; R-7-Hydroxy Warfarin Glucuronate; R-8-Hydroxywarfarin; R-8-Hydroxywarfarin Glucuronate; S-4-Hydroxywarfarin; S-4-Hydroxywarfarin Glucuronate; S-6-Hydroxywarfarin; S-6-Hydroxywarfarin Glucuronate; Acetate; Acetyl 4-Aminobenzoylglycine; Acetyl 4-Aminobenzoylglycine Glucuronide; Acetaldehyde; N-acetyl-D-glucosamine; acetaminophen/ paracetamol; Acetaminophen Glucuronide; Acetaminophen glucuronide; N-acetylneuraminate; (R)-Acetoin; Adenine; Adenosylcobalamin; L-alanine; L-alanyl-L-aspartate; L-alanyl-L-glutamine; L-alanyl-L-glutamate; L-alanylglycine; L-alanyl-L-histidine; L-alanyl-L-leucine; L-alanyl-L-threonine; 4-Hydroxyalprazolam; 4-Hydroxyalprazolam Glucuronide; Alpha-Hydroxyalprazolam; Alpha-Hydroxyalprazolam Glucuronide; Desmethylalfentanil (AM14); Desmethylalfentanil Glucuronide (AM14 Glucuronide); AM1c (cyclosporine); AM1c-glucuronide (cyclosporine); N-(4-Hydroxyphenyl)Propanamide (AM5); N-(4-Hydroxyphenyl)Propanamide Glucuronide (AM5 Glucuronide); Desmethylnoralfentanil (AM6); Desmethylnoralfentanil Glucuronide (AM6 Glucuronide); Amiodarone; Carboxylamiodarone (M12); Carboxylamiodarone Glucuronide (M19); Amiodarone Glucuronide (M16); 4-Aminobenzoylglycine; 4-Aminobenzoylglycine Glucuronide; Oxidation Product Of M3 M6; Amantadine M6 Glucuronide; 7-Amino Nitrozepam; L-arabinose; Arbutin; L-arginine; Arsenobetaine; L-asparagine; L-aspartate; atorvastatin-acid; atorvastatin-acyl-glucuronide / G2; atorvastatin-ether-glucuronide -G1; atorvastatin-lactone; atorvastatin-lactone-ether-glucuronide / G3; (Bis-(P-Hydroxyphenyl)-Pyridyl-2-Methane; Bis-(P-Hydroxy-Phenyl)-Pyridyl-2-Methane Glucuronide; BILR 355; BILR M10; BILR M12; BILR M14; BILR M15; BILR M16; BILR M7; Bosentan; Bosentan Glucuronide; Biotin; benzoate; Benzoic Acid Glucuronide; calcium(2+); S-carboxy ibuprofen; S-carboxy ibuprofen glucuronide; Carbamazepine; Carbamazepine Glucuronide; Cadmium; CD6168; CD6168 Glucuronide; cellobiose.
Boundary reactions, extracellular space, both ways: L-cysteinylglycine; Chloramphenicol; Chloramphenicol 3-Glucuronide; Choline; Cholate; Choline sulfate; Citrate; Chloride; Celecoxib; Carboxycelecoxib; Carboxycelecoxib Glucuronide; Celecoxib Glucuronide; Clopidogrel Carboxylic Acid; Clopidogrel Acyl-Beta-D-Glucuronide; Carbon dioxide; Co2+; L-Carnitine; cerivastatin-M1; cerivastatin-M23; crotonobetaine; Cu2+; cerivastatin-M1-glucuronide; cerivastatin-M23-glucuronide; L-cysteine; Clonazepam; Deaminated Amiodarone (M5); Deaminated Amiodarone Glucuronide (M14); Diclofenac; Diclofenac Acyl Glucuronide; deoxycholic acid; Di-N-Desethylamiodarone (DDEA); Di-N-Desethylamiodarone Glucuronide Conjugate (DDEA_Glc); Desmethylastemizole; Desmethylastemozole Glucuronide; Gemcitabine; 2,2-Difluorodeoxyuridine; glycochenodeoxycholate; 1,4-Dihydroxy-2-naphthoate; Diacetyl; Digoxin; Digoxin 16-Glucuronide; Deleobuvir; Deleobuvir Glucuronide; 5-O-Desmethyl Donepezil; 6-O-Desmethyldonepezil; Donepezil Metabolite M11; Donepezil Metabolite M12; Donepezil Metabolite M13; Donepezil Metabolite M14; Donepezil Metabolite M9; Etravarine Dihydroxylated (M4, M5, M6); Etravarine Dihydroxylated Glucuronide; Dihydroxyvoriconazole; Dihydroxyvoriconazole Glucuronide; 2-deoxy-D-ribose; Dextrorphan; Dextrorphan O-Glucuronide; Efavirenz; Efavirenz Glucuronide; Eltrombopag; Eltrombopag Glucuronide (M2); Eltrombopag M3 (Glucuronide Conjugate); Eltrombopag M4 (Glucuronide Conjugate); Estradiol c; Estriol c; Estrone cytosol; Ethanol; Ezetimibe; Ezetimibe Glucuronide; Fe2+; Fe3+; Ferrichrome; Formate; D-Fructose; fluvastatin; fluvstatin-glucuronide; des-isopropyl-dihydro-fluvastatin-tetranor; des-isopropyl-dihydro-fluvastatin-tetranor-glucuronide; D-Galactose; galactitol; D-Glucosamine; gamma-butyrobetaine; glycocholate; glucuronide-conjugate of 3-methoxy-acetaminophen; D-glucose; D-glucuronate; L-glutamine; Galantamine; Galantamine Glucuronide; L-glutamate; Glycine; Glycyl-L-asparagine; Glycyl-L-aspartate; glycine betaine; Glycerol; Glycerol 3-phosphate; Gly-Cys; Glycyl-L-glutamine; Glycyl-L-glutamate; Glycylleucine; Glycyl-L-methionine; Glycylphenylalanine; Glycylproline; Glycyl-L-tyrosine; Gemfibrozil; Gemfibrozil 1-O-Beta-Glucuronide; Gemfibrozil M1 (4-Ring Hydroxylated Metabolite); Gemfibrozil M2 (Benzyl Alcohol Metabolite); Gemfibrozil M3 (Benzoic Acid Metabolite); M3 Glucuronide; M2 Glucuronide; M1 Glucuronide; glucuronide-thiomethyl-acetaminophen conjugate; proton; Water; Hydrogen sulfide; L-histidine; Hesperetin; Hesperetin 3,7-Diglucuronide; Hesperetin 3-O-Glucuronide (Aglycone Of Hesperidin); Hesperetin 3-O-Sulfate; Hesperetin 3-O-Glucuronide 7-Sulfate; Hesperetin 7-O-Glucuronide (Aglycone Of Hesperidin); Hesperetin 7-O-Sulfate; Hesperetin 7-O-Glucuronide 3-Sulfate; ibuprofen-S; ibuprofen acyl glucuronide; L-isoleucine; Indomethacin; Indomethacin Glucuronide; Indinavir; Indanyl Glucuronide M1; Isosorbide 5-Mononitrate; Isosorbide 5-Mononitrate 2-Beta-D-Glucuronide; potassium; Ketoprofen (2-(3-Benzoylphenyl)Propionic Acid); Ketoprofen Glucuronide; D-lactate; L-lactate; Lactose; L-leucine; Losartan-E3174/ losartan-M6; Losartan; Losartan-N1-glucuronide; Losartan-M4 (glucuronide derivative); Losartan-N2-glucuronide / Losartan-M7; L-lysine; Maltose; Maltohexaose; maltotriose.
Boundary reactions, extracellular space, both ways: D-Mannose; Midazolam; Midazolam Glucuronide; Midazolam-Glucuronide; D-Methionine; L-methionine; L-methionyl-L-alanine; L-methionine-R-sulfoxide; L-Methionine Sulfoxide; magnesium; Misonidazole; Misonidazole Glucuronide; Mn2+; D-Mannitol; Menaquinone 7; Menaquinone 8; Morphine; Morphine 3-Glucuronide; Morphine 6-Glucuronide; Metronidazole; Metronidazole Beta-D-Glucuronide; Sodium; Nicotinate; Nitrosochloramphenicol; Ammonium; Nisoldipine (M5); Nisoldipine (M5) Glucuronide; Norverapamil; Norverapamil Glucuronide; Nitrazepam, Benzalin, Neozepam; O2; O-Desmethylepigalantamine; O-Desmethylepigalantamine Glucuronide; O-Desmethylgalantamine; O-Desmethylgalantamine Glucuronide; Etravarine Monohydroxylated (M1, M2, M3); Etravarine Monohydroxylated Glucuronide (M7); P-Hydroxyphenobarbital; Phenobarbital O-Glucuronide; Ornithine; L-phenylalanine; Protoheme; p-hydroxyphenylpropionic acid; 3-(3-Hydroxyphenyl)Propionate Glucuronide; Phenacetin Glucuronide; hydrogenphosphate; (R)-Pantothenate; L-proline; Probenecid; Probenecid Acyl Beta-D-Glucuronide; Prontosil; Prontosil Glucuronide; Propranolol; Propranolol Glucuronide; Paroxetine Mi; Paroxetine Mii; Paroxetine Mii Glucuronide; Paroxetine Mi Glucuronide; Putrescine; pitavastatin; pitavastatin-glucuronide; pullulan (n=1200 repeat units, alpha-1,4 and alph-1,6 bounds); pravastatin; pravastatin glucuronide; Ubiquinone-8; R406; Lactam N-Glucuronide Of R406; R529; Glucuronide R529; Regorafenib; Repaglinide; Repaglinide Acyl-Beta-D-Glucuronide; D-ribose; Riboflavin; SKF 104557 (N-Despropyl Ropinirole); SKF 104557 Carbamyl Glucuronide; SKF 96990; SKF 96990 Glucuronide; Hydroxy Ropinirole; SKF 89124 Glucuronide; rosuvastatin; rosuvastatin-glucuronide; Salicin; Sb-611855 (Intermediate Of M3); Sb_Y (Intermediate Of M4); D-glucitol; SCH 488128; SCH 57871; SCH 57871 Glucuronide; L-serine; Nw 1689 (N-Dealkylated Safinamide); Nw 1689 Acyl Glucuronide; Sulfathiazole; Sulfathiazole Glucuronide; simvastatin-acyl-glucuronide; 2-Sulfamoylacetylphenol; 2-Sulfamoylacetylphenol Glucuronide; simvastatin dihydroxy acid form; SN-38; SN38 glucuronide; sulfate; Spermidine; Sulfinpyrazone; Sulfinpyrazone Glucuronide; Sulfinpyrazone Sulfone; Sulfinpyrazone Sulfone Glucuronide; Sitagliptin; Sitagliptin M3 (Ether Glucuronide Conjugate Of A Hydroxylated Derivative); Sitagliptin M4 (N-Carbomyl Glucuronide Conjugate); Succinate; Sucrose; N-(2-Methyl-3-Chlorophenyl)-Anthranilic Acid; Taurine; taurocholate; taurochenodeoxycholate; Taurodeoxycholic acid; Troglitazone; Troglitazone Glucuronide; Thiamin; L-threonine; thiomethyl-sulphoxide-conjugate-acetaminophen; Tolfenamic Acid; Tolfenamic Acid 1A; Tolfenamic Acid 1B; Tolfenamic Acid 1X; Tolfenamic Acid 2; Tolfenamic Acid 2A; Tolfenamic Acid 3; Tolfenamic Acid 4; N-(2-Hydroxymethyl-3-Chlorophenyl)-Anthranilic Acid; N-(2-Hydroxymethyl-3-Chloro-4-Hydroxyphenyl)-Anthranilic Acid; N-(2-Formyl-3-Chlorophenyl) Anthranilic Acid; N-(2-Methyl-3- Chloro-4-Hydroxyphenyl)-Anthranilic Acid; Tolfenamic Acid M4A; N-(2-Methyl-3-Chloro-5-Hydroxyphenyl)-Anthranilic Acid; Tolfenamic Acid M5A; Tolfenamic Acid M5B; N-(2-Carboxy-3-Chlorophenyl)-Anthranilic Acid; N-(2-Methyl-3-Chloro-4-Metoxyphenyl)-Anthranilic Acid; Telmisartan; Telmisartan Glucuronide; thiomethyl-conjugate-acetaminophen; Tolcapone; Tolcapone N-Acetyl Amino Metabolite; Tolcapone N-Acetyl Amino Glucuronide; Tolcapone Amine Derivative; Tolcapone Amine Glucuronide; Tolcapone 3-Beta-D-Glucuronide; Tempol 1-O-Glucuronide And 4-O-Glucoside; Tempol 4-O-Glucoside.
Boundary reactions, extracellular space, both ways: Tempol 4-O-Glucuronide; Tempol Hydroxylamine; Trehalose; L-tryptophan; thiomethyl-sulphoxide-acetaminophen-glucuronide; L-tyrosine; uracil; Urea; L-valine; Xanthine; Zinc.